# Cardiolipin Biosynthesis CL(a-13:0/a-13:0/15:0/i-17:0) (SMP0348300)

Organism: Homo sapiens
Category: Metabolite Pathway / Metabolic

## Description
Cardiolipin (CL) is an important component of the inner mitochondrial membrane where it constitutes about 20% of the total lipid composition. It is essential for the optimal function of numerous enzymes that are involved in mitochondrial energy metabolism (Wikipedia). Cardiolipin biosynthesis occurs mainly in the mitochondria, but there also exists an alternative synthesis route for CDP-diacylglycerol that takes place in the endoplasmic reticulum. This second route may supplement this pathway. All membrane-localized enzymes are coloured dark green in the image. First, dihydroxyacetone phosphate (or glycerone phosphate) from glycolysis is used by the cytosolic enzyme glycerol-3-phosphate dehydrogenase [NAD(+)] to synthesize sn-glycerol 3-phosphate. Second, the mitochondrial outer membrane enzyme glycerol-3-phosphate acyltransferase esterifies an acyl-group to the sn-1 position of sn-glycerol 3-phosphate to form 1-acyl-sn-glycerol 3-phosphate (lysophosphatidic acid or LPA). Third, the enzyme 1-acyl-sn-glycerol-3-phosphate acyltransferase converts LPA into phosphatidic acid (PA or 1,2-diacyl-sn-glycerol 3-phosphate) by esterifying an acyl-group to the sn-2 position of the glycerol backbone. PA is then transferred to the inner mitochondrial membrane to continue cardiolipin synthesis. Fourth, magnesium-dependent phosphatidate cytidylyltransferase catalyzes the conversion of PA into CDP-diacylglycerol. Fifth, CDP-diacylglycerol--glycerol-3-phosphate 3-phosphatidyltransferase synthesizes phosphatidylglycerophosphate (PGP). Sixth, phosphatidylglycerophosphatase and protein-tyrosine phosphatase dephosphorylates PGP to form phosphatidylglycerol (PG). Last, cardiolipin synthase catalyzes the synthesis of cardiolipin by transferring a phosphatidyl group from a second CDP-diacylglycerol to PG. It requires a divalent metal cation cofactor.

## Proteins
Glycerol-3-phosphate dehydrogenase [NAD(+)], cytoplasmic (GPD1, P21695); 1-Acyl-sn-glycerol-3-phosphate acyltransferase epsilon (AGPAT5, Q9NUQ2); Phosphatidate cytidylyltransferase 2 (CDS2, O95674); CDP-diacylglycerol--glycerol-3-phosphate 3-phosphatidyltransferase, mitochondrial (PGS1, Q32NB8); Phosphatidylglycerophosphatase and protein-tyrosine phosphatase 1 (PTPMT1, Q8WUK0); Cardiolipin synthase (CRLS1, Q9UJA2); Glycerol-3-phosphate acyltransferase

## Genes in the diagram
GPAM

## Metabolites
Anteisotridecanoyl-CoA; CDP-DG(a-13:0/a-13:0); Coenzyme A; Cytidine monophosphate; Cytidine triphosphate; Dihydroxyacetone phosphate; Glycerol 3-phosphate; Hydrogen Ion; LysoPA(a-13:0/0:0); NAD; NADH; PA(a-13:0/a-13:0); PG(16:0/16:0); PGP(a-13:0/a-13:0); Phosphate; Pyrophosphate; Water

## Reactions among these elements
1. Dihydroxyacetone phosphate + NADH => Glycerol 3-phosphate + NAD; enzyme: Glycerol-3-phosphate dehydrogenase [NAD(+)], cytoplasmic (GPD1)
2. Anteisotridecanoyl-CoA + Glycerol 3-phosphate => Coenzyme A + LysoPA(a-13:0/0:0); enzyme: Glycerol-3-phosphate acyltransferase (GPAM)
3. LysoPA(a-13:0/0:0) + Anteisotridecanoyl-CoA => PA(a-13:0/a-13:0) + Coenzyme A; enzyme: 1-Acyl-sn-glycerol-3-phosphate acyltransferase epsilon (AGPAT5)
4. Cytidine triphosphate + PA(a-13:0/a-13:0) => Pyrophosphate + CDP-DG(a-13:0/a-13:0); enzyme: Phosphatidate cytidylyltransferase 2 (CDS2)
5. CDP-DG(a-13:0/a-13:0) + Glycerol 3-phosphate => PGP(a-13:0/a-13:0) + Cytidine monophosphate; enzyme: CDP-diacylglycerol--glycerol-3-phosphate 3-phosphatidyltransferase, mitochondrial (PGS1)

## References
PMID 16678169, PMID 21173190, PMID 22409430, PMID 16460752, PMID 24549054, PMID 7772607, PMID 14702039, PMID 17974005